Gut microbiome atlas model msp_0655: Butanoate metabolism
Organism: [Ruminococcus] sp. 2789STDY5608817 / [Eubacterium] sp. 2789STDY5834872 (metagenomic species pangenome msp_0655)
8 reactions.
The model file names no subsystems; reactions are grouped by the subsystem or pathway that their identifiers have in BiGG, VMH, KEGG or MetaCyc, so a group may be only a fragment of its pathway.

reaction | equation | compartment | EC | gene rule | PMID
butyraldehyde:NAD+ oxidoreductase (CoA-acetylating) | NAD + CoA + Butanal => NADH + H+ + Butyryl-CoA | cytosol | 1.2.1.10, 1.2.1.57 | - | -
4-Hydroxybutanoate:NAD+ oxidoreductase | NADH + H+ + 4-Oxobutanoate => NAD + 4-Hydroxybutanoate | cytosol | 1.1.1.61 | - | -
acetyl-CoA: 4-hydroxybutanoate CoA transferase | Acetyl-CoA + 4-Hydroxybutanoate <=> Acetate + 4-Hydroxybutyryl-CoA | cytosol | 2.8.3.- | - | -
4-hydroxybutyryl-CoA dehydratase | 4-Hydroxybutyryl-CoA <=> H2O + 3-Butenoyl-CoA | cytosol | 4.2.1.120 | - | -
Vinylacetyl-CoA delta3-delta2-isomerase | 3-Butenoyl-CoA <=> Crotonyl-CoA | cytosol | 5.3.3.3 | - | -
ATP:butyrate 1-phosphotransferase | ADP + Butanoylphosphate => ATP + H+ + Butyrate | cytosol | 2.7.2.7 | - | -
Acetoin:NAD+ oxidoreductase | NADH + H+ + DTYL => NAD + ACTN | cytosol | 1.1.1.5, 1.1.1.4 | - | -
3-Butyn-1-al:NAD+ oxidoreductase | H2O + NAD + 3-Butyn-1-al => NADH + 2 H+ + 3-Butynoate | cytosol | 1.2.1.3 | - | -